Alanine and Aspartate Metabolism in Pseudomonas aeruginosa PAO1
Subsystem of pair2_40-160GAP (csiro/PLUM), a genome-scale metabolic model of Pseudomonas aeruginosa PAO1. It holds 6 reactions and 8 genes.
The model file names no subsystems; reactions are grouped by the subsystem or pathway that their identifiers have in BiGG, VMH, KEGG or MetaCyc, so a group may be only a fragment of its pathway.

1. alanine racemase, EC 5.1.1.1
   L-Alanine <=> D-Alanine  (cytosol)
   Genes: alr

2. D-alanine-D-alanine ligase (reversible)
   2 D-Alanine + ATP <=> ADP + D-Alanyl-D-alanine + H+ + Phosphate  (cytosol)
   Genes: ddlA and ddlB

3. D-Amino acid dehydrogenase, EC 1.4.99.1
   D-Alanine + FAD + H2O => FADH2 + Ammonium + Pyruvate  (cytosol)
   Genes: dadA

4. L-alanine transaminase, EC 2.6.1.2
   2-Oxoglutarate + L-Alanine <=> L-Glutamate + Pyruvate  (cytosol)
   Genes: PA2828

5. L-asparaginase, EC 3.5.1.1, 3.5.1.38, 3.5.5.4
   L-Asparagine + H2O => L-Aspartate + Ammonium  (cytosol)
   Genes: ansA or ansB

6. L-aspartase, EC 4.3.1.1
   L-Aspartate => Fumarate + Ammonium  (cytosol)
   Genes: aspA

Genes: ddlA, ddlB, alr, PA2828, ansA, ansB, aspA, dadA